One subsystem of Path2Models BMID000000141990, a genome-scale metabolic model of Rhodococcus erythropolis (strain PR4 / NBRC 100887): 2 reactions and 1 gene.
The model assigns no subsystems; reactions are grouped by the KEGG pathway of their KEGG reaction, so a group may be only a fragment of its pathway. Arrows are two-way because the pipeline did not curate directions.

1. Glutathione: 15-HPETE oxidoreductase, EC 1.11.1.9
   15(S)-HPETE(1-) + 2 glutathione <-> glutathione disulfide(2-) + H2O + 15(S)-HETE(1-)  (intracellular)
   Genes: RER_10420

2. Glutathione: 5-HPETE oxidoreductase, EC 1.11.1.9
   2 glutathione + 5(S)-HPTE <-> glutathione disulfide(2-) + H2O + 5-hydroxy-6E,8Z,11Z,14Z-icosatetraenoate  (intracellular)
   Genes: RER_10420

Subsystem: Arachidonic acid metabolism